One subsystem of Lactobacillus reuteri strain KLR2002 (Tjmoutinho/Lactobacillus), a genome-scale metabolic model of Limosilactobacillus reuteri: 89 reactions and 63 genes.
The model file names no subsystems; reactions are grouped by the subsystem or pathway that their identifiers have in BiGG, VMH, KEGG or MetaCyc, so a group may be only a fragment of its pathway.

- 2 H+ [cytosol] + H2 [cytosol] + Ubiquinone-8 [cytosol] -> 2 H+ [extracellular] + Ubiquinol-8 [cytosol]. hydrogenase (ubiquinone-8: 2 protons) (EC 1.18.99.1), encoded by 1598_._296_._peg_._1327.
- H2O [cytosol] + ATP [cytosol] + L-methionine R-oxide [extracellular] -> ADP [cytosol] + Phosphate [cytosol] + H+ [cytosol] + L-methionine R-oxide [cytosol]. L-methionine R-oxide transport via ABC system, encoded by (1598_._296_._peg_._1908 or 1598_._296_._peg_._1914 or 1598_._296_._peg_._2098) and 1598_._296_._peg_._2096.
- H2O [cytosol] + ATP [cytosol] + Pb [cytosol] -> ADP [cytosol] + Phosphate [cytosol] + H+ [cytosol] + Pb [extracellular]. Lead (Pb+2) ABC transporter, encoded by 1598_._296_._peg_._1247 or 1598_._296_._peg_._1283 or 1598_._296_._peg_._1660 or 1598_._296_._peg_._39.
- Glycine [extracellular] + H+ [extracellular] <-> Glycine [cytosol] + H+ [cytosol]. glycine transport in/out via proton symport (EC 2.A.3.1.-), encoded by 1598_._296_._peg_._566 or 1598_._296_._peg_._620.
- Phosphoenolpyruvate [cytosol] + Salicin [extracellular] <-> Pyruvate [cytosol] + Salicin-6P [cytosol]. salicin transport via PEP:Pyr PTS, encoded by 1598_._296_._peg_._1516 or 1598_._296_._peg_._1618.
- Phosphoenolpyruvate [cytosol] + GLUM [extracellular] <-> Pyruvate [cytosol] + D-Glucosamine phosphate [cytosol]. D-glucosamine transport via PEP:Pyr PTS, encoded by 1598_._296_._peg_._1516 or 1598_._296_._peg_._1618.
- Phosphoenolpyruvate [cytosol] + D-Fructose [extracellular] <-> Pyruvate [cytosol] + D-fructose-1-phosphate [cytosol]. D-fructose transport via PEP:Pyr PTS, encoded by 1598_._296_._peg_._1516 or 1598_._296_._peg_._1618.
- Phosphoenolpyruvate [cytosol] + D-Mannitol [extracellular] <-> Pyruvate [cytosol] + D-mannitol-1-phosphate [cytosol]. mannitol transport via PEP:Pyr PTS, encoded by 1598_._296_._peg_._1516 or 1598_._296_._peg_._1618.
- Phosphoenolpyruvate [cytosol] + Maltose [extracellular] <-> Pyruvate [cytosol] + maltose-6-phosphate [cytosol]. maltose transport via PEP:Pyr PTS, encoded by 1598_._296_._peg_._1516 or 1598_._296_._peg_._1618.
- Phosphoenolpyruvate [cytosol] + Sucrose [extracellular] <-> Pyruvate [cytosol] + 6-Phosphosucrose [cytosol]. sucrose transport via PEP:Pyr PTS, encoded by 1598_._296_._peg_._1516 or 1598_._296_._peg_._1618.
- Phosphoenolpyruvate [cytosol] + Dulcose [extracellular] <-> Pyruvate [cytosol] + Galactitol 1-phosphate [cytosol]. Galactitol transport via PEP:Pyr PTS, encoded by (1598_._296_._peg_._1516 or 1598_._296_._peg_._1618) and 1598_._296_._peg_._153.
- Phosphoenolpyruvate [cytosol] + N-Acetyl-D-glucosamine [extracellular] <-> Pyruvate [cytosol] + N-Acetyl-D-glucosamine 6-phosphate [cytosol]. N-Acetyl-D-glucosamine transport via PEP:Pyr PTS, encoded by 1598_._296_._peg_._1516 or 1598_._296_._peg_._1618.
- Phosphoenolpyruvate [cytosol] + Ursin [extracellular] <-> Pyruvate [cytosol] + Arbutin-6P [cytosol]. arbutin transport via PEP:Pyr PTS, encoded by 1598_._296_._peg_._1516 or 1598_._296_._peg_._1618.
- Phosphoenolpyruvate [cytosol] + Sorbitol [extracellular] <-> Pyruvate [cytosol] + Sorbitol 6-phosphate [cytosol]. D-sorbitol transport via PEP:Pyr PTS, encoded by 1598_._296_._peg_._1516 or 1598_._296_._peg_._1618.
- Phosphoenolpyruvate [cytosol] + D-Mannose [extracellular] <-> Pyruvate [cytosol] + D-mannose-6-phosphate [cytosol]. D-mannose transport via PEP:Pyr PTS, encoded by 1598_._296_._peg_._1516 or 1598_._296_._peg_._1618.
- D-Glucose [extracellular] + Phosphoenolpyruvate [cytosol] <-> Pyruvate [cytosol] + D-glucose-6-phosphate [cytosol]. D-glucose transport via PEP:Pyr PTS, encoded by 1598_._296_._peg_._1516 or 1598_._296_._peg_._1618.
- Phosphoenolpyruvate [cytosol] + TRHL [extracellular] <-> Pyruvate [cytosol] + Trehalose 6-phosphate [cytosol]. trehalose transport via PEP:Pyr PTS, encoded by 1598_._296_._peg_._1516 or 1598_._296_._peg_._1618.
- Phosphoenolpyruvate [cytosol] + CELB [extracellular] <-> Pyruvate [cytosol] + cellobiose 6-phoshate [cytosol]. cellobiose transport via PEP:Pyr PTS, encoded by 1598_._296_._peg_._2145.
- H2O [cytosol] + ATP [cytosol] + Cd2+ [cytosol] -> ADP [cytosol] + Phosphate [cytosol] + H+ [cytosol] + Cd2+ [extracellular]. Cadmium-translocating P-type ATPase (EC 3.6.3.3, 3.6.3.46, 3.A.3.-.-), encoded by 1598_._296_._peg_._1247 or 1598_._296_._peg_._1283 or 1598_._296_._peg_._1660 or 1598_._296_._peg_._39.
- H2O [cytosol] -> H2O [extracellular]. H2Ot5, no gene assigned.
- L-Glutamate [extracellular] + Na+ [extracellular] <-> L-Glutamate [cytosol] + Na+ [cytosol]. Na+/glutamate symport, encoded by 1598_._296_._peg_._756.
- H+ [extracellular] + Glycerol-3-phosphate [extracellular] <-> H+ [cytosol] + Glycerol-3-phosphate [cytosol]. glycerol-3-phosphate transport in via proton symport, encoded by 1598_._296_._peg_._2138.
- H+ [extracellular] + L-Arabinose [extracellular] <-> H+ [cytosol] + L-Arabinose [cytosol]. L-arabinose transport via proton symport, encoded by 1598_._296_._peg_._654.
- H+ [extracellular] + GLCN [extracellular] <-> H+ [cytosol] + GLCN [cytosol]. D-gluconate transport via proton symport, reversible, encoded by 1598_._296_._peg_._2026 or 1598_._296_._peg_._44.
- NH3 [extracellular] <-> NH3 [cytosol]. Ammonia transport via diffusion, encoded by 1598_._296_._peg_._664.
- L-Arginine [extracellular] + Ornithine [cytosol] <-> L-Arginine [cytosol] + Ornithine [extracellular]. arginine/ornithine antiporter, encoded by 1598_._296_._peg_._1086 or 1598_._296_._peg_._1379 or 1598_._296_._peg_._1628 or 1598_._296_._peg_._1629 or 1598_._296_._peg_._2010 or 1598_._296_._peg_._524 or 1598_._296_._peg_._525.
- H2O [cytosol] + ATP [cytosol] + Fe2+ [extracellular] -> ADP [cytosol] + Phosphate [cytosol] + H+ [cytosol] + Fe2+ [cytosol]. iron (II) transport via ABC system, encoded by 1598_._296_._peg_._1015.
- H2O [cytosol] + ATP [cytosol] + Phosphate [extracellular] <-> ADP [cytosol] + 2 Phosphate [cytosol] + H+ [cytosol]. phosphate-transporting ATPase (EC 3.6.3.27, 3.A.1.7.-, 7.3.2.1), encoded by 1598_._296_._peg_._879 and 1598_._296_._peg_._880 and 1598_._296_._peg_._881 and 1598_._296_._peg_._882.
- H2O [cytosol] + ATP [cytosol] + L-Methionine [extracellular] -> ADP [cytosol] + Phosphate [cytosol] + L-Methionine [cytosol] + H+ [cytosol]. nonpolar-amino-acid-transporting ATPase (EC 3.6.3.22), encoded by (1598_._296_._peg_._1908 or 1598_._296_._peg_._1914 or 1598_._296_._peg_._2098) and 1598_._296_._peg_._2096.
- 0.5 O2 [cytosol] + 2.5 H+ [cytosol] + Ubiquinol-8 [cytosol] -> H2O [cytosol] + 2.5 H+ [extracellular] + Ubiquinone-8 [cytosol]. cytochrome oxidase bo3 (ubiquinol-8: 2.5 protons), encoded by 1598_._296_._peg_._1327 and 1598_._296_._peg_._1328.
- H2O [cytosol] + ATP [cytosol] + Zn2+ [extracellular] -> ADP [cytosol] + Phosphate [cytosol] + Zn2+ [cytosol] + H+ [cytosol]. zinc transport via ABC system (EC 3.A.1.15.-, 7.2.2.s), encoded by 1598_._296_._peg_._1307.
- NADH [cytosol] + 3.8 H+ [cytosol] + 2-Demethylmenaquinone 8 [cytosol] <-> NAD [cytosol] + 2.8 H+ [extracellular] + 2-Demethylmenaquinol 8 [cytosol]. NADH dehydrogenase (demethylmenaquinone-8 & 2.8 protons) (EC 1.6.5.3), encoded by 1598_._296_._peg_._383 or 1598_._296_._peg_._385.
- H+ [extracellular] + D-Serine [extracellular] <-> H+ [cytosol] + D-Serine [cytosol]. D-serine transport via proton symport (EC 2.A.3.1.-), encoded by 1598_._296_._peg_._566 or 1598_._296_._peg_._620.
- L-Serine [extracellular] + H+ [extracellular] <-> L-Serine [cytosol] + H+ [cytosol]. SERt2 (EC 2.A.42.-.-), encoded by 1598_._296_._peg_._566 or 1598_._296_._peg_._620.
- H+ [extracellular] + Xylose [extracellular] <-> H+ [cytosol] + Xylose [cytosol]. D-xylose transport in via proton symport, encoded by 1598_._296_._peg_._654 or 1598_._296_._peg_._1676 or 1598_._296_._peg_._1763.
- H2O [cytosol] + ATP [cytosol] + D-Methionine [extracellular] -> ADP [cytosol] + Phosphate [cytosol] + H+ [cytosol] + D-Methionine [cytosol]. D-methionine transport via ABC system (EC 7.4.2.j), encoded by (1598_._296_._peg_._1908 or 1598_._296_._peg_._1914 or 1598_._296_._peg_._2098) and 1598_._296_._peg_._2096.
- H+ [extracellular] + XAN [extracellular] <-> H+ [cytosol] + XAN [cytosol]. Xanthine ion-coupled transport (EC 2.A.40.-.-), encoded by 1598_._296_._peg_._522.
- NADH [cytosol] + 4.5 H+ [cytosol] + Ubiquinone-8 [cytosol] <-> NAD [cytosol] + 3.5 H+ [extracellular] + Ubiquinol-8 [cytosol]. NADH dehydrogenase (ubiquinone-8 & 3.5 protons) (EC 1.6.5.3), encoded by 1598_._296_._peg_._383 or 1598_._296_._peg_._385.
- H+ [extracellular] + Riboflavin [extracellular] <-> H+ [cytosol] + Riboflavin [cytosol]. riboflavin transport in via proton symport, encoded by 1598_._296_._peg_._1427.
- H+ [extracellular] + D-Alanine [extracellular] <-> H+ [cytosol] + D-Alanine [cytosol]. D-alanine transport via proton symport (EC 2.A.3.1.-), encoded by (1598_._296_._peg_._566 or 1598_._296_._peg_._620) or (1598_._296_._peg_._566 or 1598_._296_._peg_._620).
- H+ [extracellular] + Galactose [extracellular] <-> H+ [cytosol] + Galactose [cytosol]. D-galactose transport in via proton symport, encoded by 1598_._296_._peg_._654 or 1598_._296_._peg_._1781.
- L-Malate [extracellular] + Na+ [extracellular] <-> L-Malate [cytosol] + Na+ [cytosol]. Na+/malate symporter, encoded by 1598_._296_._peg_._2078.
- H+ [extracellular] + L-Malate [extracellular] <-> H+ [cytosol] + L-Malate [cytosol]. Maltose permease MAL31 (EC 2.A.56.-.-), encoded by 1598_._296_._peg_._2078.
- L-Lysine [extracellular] + H+ [extracellular] <-> L-Lysine [cytosol] + H+ [cytosol]. L-lysine reversible transport via proton symport, encoded by 1598_._296_._peg_._2049.
- H2O [cytosol] + ATP [cytosol] + fe3 [extracellular] -> ADP [cytosol] + Phosphate [cytosol] + H+ [cytosol] + fe3 [cytosol]. ATP phosphohydrolase (ferric-ion-transporting) (EC 3.6.3.30, 7.2.2.e), no gene assigned.
- H+ [cytosol] + Na+ [extracellular] <-> H+ [extracellular] + Na+ [cytosol]. Proton sodium antiport, encoded by 1598_._296_._peg_._1547 or (1598_._296_._peg_._159 or 1598_._296_._peg_._1655) or ((1598_._296_._peg_._159 or 1598_._296_._peg_._1655) and 1598_._296_._peg_._1890).
- Mn2+ [extracellular] + H+ [extracellular] -> Mn2+ [cytosol] + H+ [cytosol]. manganese transport in via proton symport (EC 2.A.55.-.-), encoded by 1598_._296_._peg_._1095 or 1598_._296_._peg_._1388.
- Co2+ [cytosol] <-> Co2+ [extracellular]. cobalt transport in/out via permease (no H+), encoded by 1598_._296_._peg_._519.
- 2 H+ [cytosol] + Nitrate [cytosol] + Ubiquinol-8 [cytosol] -> H2O [cytosol] + 2 H+ [extracellular] + Nitrite [cytosol] + Ubiquinone-8 [cytosol]. Nitrate reductase (Ubiquinol-8) (EC 1.7.99.4), encoded by 1598_._296_._peg_._416 and 1598_._296_._peg_._417 and 1598_._296_._peg_._418 and 1598_._296_._peg_._419.
- 2 H+ [cytosol] + Nitrate [cytosol] + Menaquinol 8 [cytosol] <-> H2O [cytosol] + 2 H+ [extracellular] + Nitrite [cytosol] + Menaquinone 8 [cytosol]. Nitrate reductase (Menaquinol-8), encoded by 1598_._296_._peg_._416 and 1598_._296_._peg_._417 and 1598_._296_._peg_._418 and 1598_._296_._peg_._419.
- NADH [cytosol] + 3 H+ [cytosol] + Menaquinone 8 [cytosol] -> NAD [cytosol] + 2 H+ [extracellular] + Menaquinol 8 [cytosol]. NADH dehydrogenase (menaquinone-8 & 2 protons) (EC 1.6.5.3), encoded by 1598_._296_._peg_._383 or 1598_._296_._peg_._385.
- 0.5 O2 [cytosol] + 2 H+ [cytosol] + Menaquinol 8 [cytosol] -> H2O [cytosol] + 2 H+ [extracellular] + Menaquinone 8 [cytosol]. cytochrome oxidase bd (menaquinol-8: 2 protons), encoded by 1598_._296_._peg_._1327 or 1598_._296_._peg_._1328.
- H2O [cytosol] + ATP [cytosol] + L-Methionine S-oxide [extracellular] -> ADP [cytosol] + Phosphate [cytosol] + H+ [cytosol] + L-Methionine S-oxide [cytosol]. L-methionine S-oxide transport via ABC system, encoded by (1598_._296_._peg_._1908 or 1598_._296_._peg_._1914 or 1598_._296_._peg_._2098) and 1598_._296_._peg_._2096.
- Cl- [cytosol] <-> Cl- [extracellular]. chlorideion transport out via diffusion, encoded by 1598_._296_._peg_._2117.
- 2-Oxoglutarate [extracellular] + H+ [extracellular] <-> 2-Oxoglutarate [cytosol] + H+ [cytosol]. Transport of a-ketoglutarate, extracellular (EC 2.A.1.6.-), encoded by 1598_._296_._peg_._2078.
- H2O [cytosol] + ATP [cytosol] + Hg2+ [cytosol] -> ADP [cytosol] + Phosphate [cytosol] + H+ [cytosol] + Hg2+ [extracellular]. Mercury (Hg+2) ABC transporter, encoded by 1598_._296_._peg_._1247 or 1598_._296_._peg_._1283 or 1598_._296_._peg_._1660 or 1598_._296_._peg_._39.
- H+ [extracellular] + HYXN [extracellular] <-> H+ [cytosol] + HYXN [cytosol]. Hypoxanthine ion-coupled transport, encoded by 1598_._296_._peg_._637.
- H2O [cytosol] + ATP [cytosol] + BIOT [extracellular] -> ADP [cytosol] + Phosphate [cytosol] + H+ [cytosol] + BIOT [cytosol]. Biotin ABC transporter, encoded by 1598_._296_._peg_._1402.
- O2 [extracellular] <-> O2 [cytosol]. O2 transport via diffusion, no gene assigned.
- H+ [extracellular] + Uracil [extracellular] <-> H+ [cytosol] + Uracil [cytosol]. Uracil permease (EC 2.A.40.-.-), encoded by 1598_._296_._peg_._1615.
- H2O [cytosol] + ATP [cytosol] + L-Glutamine [extracellular] -> ADP [cytosol] + Phosphate [cytosol] + L-Glutamine [cytosol] + H+ [cytosol]. ATP phosphohydrolase (polar-amino-acid-importing) (EC 3.6.3.21, 7.4.2.1), encoded by 1598_._296_._peg_._2060.
- K+ [extracellular] <-> K+ [cytosol]. Potassium uptake (EC 1.A.1.-.-), encoded by 1598_._296_._peg_._1755.
- H2O [cytosol] + ATP [cytosol] + Thiamin [extracellular] -> ADP [cytosol] + Phosphate [cytosol] + H+ [cytosol] + Thiamin [cytosol]. thiamine transport via ABC system (EC 7.6.2.p), encoded by 1598_._296_._peg_._161 and 1598_._296_._peg_._162.
- CO2 [extracellular] <-> CO2 [cytosol]. CO2 transporter via diffusion, no gene assigned.
- H+ [extracellular] + L-Isoleucine [extracellular] -> H+ [cytosol] + L-Isoleucine [cytosol]. Branched chain amino acid:H+ symporter (Isoleucine), no gene assigned.
- H+ [extracellular] + ocdca [extracellular] -> H+ [cytosol] + ocdca [cytosol]. Octadecanoate transport via proton symport, no gene assigned.
- Ca2+ [extracellular] + H+ [cytosol] -> Ca2+ [cytosol] + H+ [extracellular]. calcium transport in/out via proton antiporter (EC 2.A.19.-.-), no gene assigned.
- H+ [extracellular] + L-Tyrosine [extracellular] -> H+ [cytosol] + L-Tyrosine [cytosol]. TYRt6 (EC 2.A.3.1.-), no gene assigned.
- CoA [extracellular] -> CoA [cytosol]. CoA transporter, no gene assigned.
- H+ [extracellular] + 4-Hydroxybenzoate [extracellular] -> H+ [cytosol] + 4-Hydroxybenzoate [cytosol]. 4-Hydroxybenzoate transport via proton symport, no gene assigned.
- L-Phenylalanine [extracellular] + H+ [extracellular] -> L-Phenylalanine [cytosol] + H+ [cytosol]. PHEt6 (EC 2.A.3.1.-), no gene assigned.
- Menaquinone 7 [extracellular] -> Menaquinone 7 [cytosol]. Menaquinone transport, no gene assigned.
- Oxidized glutathione [extracellular] -> Oxidized glutathione [cytosol]. oxidized glutathione irreversible uniport, no gene assigned.
- NADP [extracellular] -> NADP [cytosol]. NADP transporter, no gene assigned.
- H2O [cytosol] + ATP [cytosol] + Spermidine [extracellular] -> ADP [cytosol] + Phosphate [cytosol] + H+ [cytosol] + Spermidine [cytosol]. spermidine transport via ABC system (EC 3.6.3.31), no gene assigned.
- H+ [extracellular] + Guanosine [extracellular] -> H+ [cytosol] + Guanosine [cytosol]. Guanosine ion-coupled transport, no gene assigned.
- H2O [cytosol] + ATP [cytosol] + Heme [extracellular] -> ADP [cytosol] + Phosphate [cytosol] + Heme [cytosol] + H+ [cytosol]. Heme transport via ABC system, no gene assigned.
- H+ [extracellular] + Folate [extracellular] -> H+ [cytosol] + Folate [cytosol]. folate transport via proton simport, no gene assigned.
- H+ [cytosol] + S-Methyl-L-methionine [cytosol] -> H+ [extracellular] + S-Methyl-L-methionine [extracellular]. S-methylmethionine permease, no gene assigned.
- 2 H+ [extracellular] + Dephospho-CoA [extracellular] -> 2 H+ [cytosol] + Dephospho-CoA [cytosol]. Dephospho-CoA transporter, no gene assigned.
- H+ [extracellular] + L-Histidine [extracellular] -> H+ [cytosol] + L-Histidine [cytosol]. HISt2, no gene assigned.
- Sulfate [extracellular] + H+ [extracellular] -> Sulfate [cytosol] + H+ [cytosol]. sulfate transport in via proton symport (EC 2.A.53.-.-), no gene assigned.
- H+ [extracellular] + L-Leucine [extracellular] -> H+ [cytosol] + L-Leucine [cytosol]. Branched chain amino acid:H+ symporter (Leucine), no gene assigned.
- L-Tryptophan [extracellular] + H+ [extracellular] -> L-Tryptophan [cytosol] + H+ [cytosol]. L-tryptophan transport in via proton symport (EC 2.A.3.1.-), no gene assigned.
- H+ [extracellular] + L-Valine [extracellular] -> H+ [cytosol] + L-Valine [cytosol]. L-valine transport in via proton symport, no gene assigned.
- H2O [cytosol] + ATP [cytosol] + Cu2+ [extracellular] -> ADP [cytosol] + Phosphate [cytosol] + Cu2+ [cytosol] + H+ [cytosol]. Copper transport via ABC system, encoded by 1598_._296_._peg_._1247 or 1598_._296_._peg_._1283 or 1598_._296_._peg_._1660 or 1598_._296_._peg_._39.
- H2O [cytosol] + ATP [cytosol] + Cu2+ [cytosol] -> ADP [cytosol] + Phosphate [cytosol] + Cu2+ [extracellular] + H+ [cytosol]. Copper-transporting ATPase (EC 3.6.3.-, 3.6.3.4, 3.A.3.-.-), encoded by 1598_._296_._peg_._1247 or 1598_._296_._peg_._1283 or 1598_._296_._peg_._1660 or 1598_._296_._peg_._39.
- H2O [cytosol] + ATP [cytosol] + Mg [extracellular] -> ADP [cytosol] + Phosphate [cytosol] + H+ [cytosol] + Mg [cytosol]. Mg2+-importing ATPase (EC 3.6.3.2, 7.2.2.m), no gene assigned.
- Mg [cytosol] <-> Mg [extracellular]. magnesium transport in/out via permease (no H+) (EC 1.A.35.-.-), encoded by 1598_._296_._peg_._519.

Genes: 1598_._296_._peg_._1327, 1598_._296_._peg_._1908, 1598_._296_._peg_._1914, 1598_._296_._peg_._2098, 1598_._296_._peg_._2096, 1598_._296_._peg_._1247, 1598_._296_._peg_._1283, 1598_._296_._peg_._1660, 1598_._296_._peg_._39, 1598_._296_._peg_._566, 1598_._296_._peg_._620, 1598_._296_._peg_._1516, 1598_._296_._peg_._1618, 1598_._296_._peg_._756, 1598_._296_._peg_._2138, 1598_._296_._peg_._654, 1598_._296_._peg_._2026, 1598_._296_._peg_._44, 1598_._296_._peg_._664, 1598_._296_._peg_._1086, 1598_._296_._peg_._1379, 1598_._296_._peg_._1628, 1598_._296_._peg_._1629, 1598_._296_._peg_._2010, 1598_._296_._peg_._524, 1598_._296_._peg_._525, 1598_._296_._peg_._1015, 1598_._296_._peg_._879, 1598_._296_._peg_._880, 1598_._296_._peg_._881, 1598_._296_._peg_._882, 1598_._296_._peg_._1328, 1598_._296_._peg_._1307, 1598_._296_._peg_._383, 1598_._296_._peg_._385, 1598_._296_._peg_._153, 1598_._296_._peg_._1676, 1598_._296_._peg_._1763, 1598_._296_._peg_._522, 1598_._296_._peg_._1427, 1598_._296_._peg_._1781, 1598_._296_._peg_._2078, 1598_._296_._peg_._2049, 1598_._296_._peg_._1547, 1598_._296_._peg_._159, 1598_._296_._peg_._1655, 1598_._296_._peg_._1890, 1598_._296_._peg_._416, 1598_._296_._peg_._417, 1598_._296_._peg_._418, 1598_._296_._peg_._419, 1598_._296_._peg_._1095, 1598_._296_._peg_._1388, 1598_._296_._peg_._519, 1598_._296_._peg_._2117, 1598_._296_._peg_._637, 1598_._296_._peg_._1402, 1598_._296_._peg_._1615, 1598_._296_._peg_._2060, 1598_._296_._peg_._1755, 1598_._296_._peg_._161, 1598_._296_._peg_._162, 1598_._296_._peg_._2145

Subsystem: Transport